# Nucleotide metabolism - Cellulomonas fengjieae
KEGG pathway cfen01232
Organism: Cellulomonas fengjieae (Prokaryotes > Bacteria > Actinomycetota > Cellulomonas)
The steps and any description are KEGG's general ones. This genome's genes are matched to them by orthology.
Class: Pathway map

## Deoxyribonucleotide biosynthesis, ADP/GDP/CDP/UDP => dATP/dGTP/dCTP/dUTP (module M00053, complete in this genome)
1. ADP => dADP. dADP + Thioredoxin disulfide + H2O <=> Thioredoxin + ADP (R02017, EC 1.17.4.1). Catalysed by ribonucleoside-diphosphate reductase alpha chain: nrdE (KG102_16065); ribonucleoside-diphosphate reductase beta chain: nrdF (KG102_16060).
2. dADP <=> dATP. ATP + dADP <=> ADP + dATP (R01137, EC 2.7.4.6). Catalysed by nucleoside-diphosphate kinase: ndk (KG102_06400).
3. New starting compound: GDP => dGDP. dGDP + Thioredoxin disulfide + H2O <=> GDP + Thioredoxin (R02019, EC 1.17.4.1). Catalysed by ribonucleoside-diphosphate reductase alpha chain: nrdE; ribonucleoside-diphosphate reductase beta chain: nrdF.
4. dGDP <=> dGTP. ATP + dGDP <=> ADP + dGTP (R01857, EC 2.7.4.6). Catalysed by nucleoside-diphosphate kinase: ndk.
5. New starting compound: CDP => dCDP. dCDP + Thioredoxin disulfide + H2O <=> Thioredoxin + CDP (R02024, EC 1.17.4.1). Catalysed by ribonucleoside-diphosphate reductase alpha chain: nrdE; ribonucleoside-diphosphate reductase beta chain: nrdF.
6. dCDP <=> dCTP. ATP + dCDP <=> ADP + dCTP (R02326, EC 2.7.4.6). Catalysed by nucleoside-diphosphate kinase: ndk.
7. New starting compound: UDP <=> dUDP. dUDP + Thioredoxin disulfide + H2O <=> Thioredoxin + UDP (R02018, EC 1.17.4.1). Catalysed by ribonucleoside-diphosphate reductase alpha chain: nrdE; ribonucleoside-diphosphate reductase beta chain: nrdF.
8. dUDP <=> dUTP. ATP + dUDP <=> ADP + dUTP (R02331, EC 2.7.4.6). Catalysed by nucleoside-diphosphate kinase: ndk.

## Pyrimidine deoxyribonucleotide biosynthesis, UDP => dTTP (module M00938, complete in this genome)
1. UDP <=> dUDP. Reaction R02018 (nrdE, nrdF), as in step 7 of module M00053.
2. dUDP <=> dUTP. Reaction R02331 (ndk), as in step 8 of module M00053.
3. dUTP => dUMP. dUTP + H2O <=> dUMP + Diphosphate (R02100, EC 3.6.1.23). Catalysed by dUTP diphosphatase: dut (KG102_10140).
4. dUMP => dTMP. dUMP + 5,10-Methylenetetrahydrofolate <=> Dihydrofolate + dTMP (R02101, EC 2.1.1.45). Catalysed by thymidylate synthase: KG102_06765.
5. dTMP => dTDP. ATP + dTMP <=> ADP + dTDP (R02094, EC 2.7.4.9). Catalysed by dTMP kinase: tmk (KG102_01465).
6. dTDP <=> dTTP. ATP + dTDP <=> ADP + dTTP (R02093, EC 2.7.4.6). Catalysed by nucleoside-diphosphate kinase: ndk.

## Guanine ribonucleotide biosynthesis, IMP => GDP,GTP (module M00050, complete in this genome)
1. IMP => Xanthosine 5'-phosphate. IMP + NAD+ + H2O <=> Xanthosine 5'-phosphate + NADH + H+ (R01130, EC 1.1.1.205). Catalysed by IMP dehydrogenase: KG102_13100, guaB (KG102_13120).
2. Xanthosine 5'-phosphate => GMP. ATP + Xanthosine 5'-phosphate + Ammonia <=> AMP + Diphosphate + GMP (R01230, EC 6.3.5.2). Catalysed by GMP synthase (glutamine-hydrolysing): guaA (KG102_13050). Alternatively: ATP + Xanthosine 5'-phosphate + L-Glutamine + H2O <=> AMP + Diphosphate + GMP + L-Glutamate (R01231, EC 6.3.5.2). Catalysed by GMP synthase (glutamine-hydrolysing): guaA.
3. GMP <=> GDP. ATP + GMP <=> ADP + GDP (R00332, EC 2.7.4.8). Catalysed by guanylate kinase: gmk (KG102_09215).
4. GDP <=> GTP. ATP + GDP <=> ADP + GTP (R00330, EC 2.7.4.6). Catalysed by nucleoside-diphosphate kinase: ndk.

## Pyrimidine ribonucleotide biosynthesis, UMP => UDP/UTP,CDP/CTP (module M00052, complete in this genome)
1. UMP <=> UDP. ATP + UMP <=> ADP + UDP (R00158, EC 2.7.4.22). Catalysed by uridylate kinase: pyrH (KG102_06525).
2. UDP <=> UTP. ATP + UDP <=> ADP + UTP (R00156, EC 2.7.4.6). Catalysed by nucleoside-diphosphate kinase: ndk.
3. UTP => CTP. ATP + UTP + Ammonia <=> ADP + Orthophosphate + CTP (R00571, EC 6.3.4.2). Catalysed by CTP synthase: KG102_07430. Alternatively: ATP + UTP + L-Glutamine + H2O <=> ADP + Orthophosphate + CTP + L-Glutamate (R00573, EC 6.3.4.2). Catalysed by CTP synthase: KG102_07430.
4. CTP <=> CDP. ATP + CDP <=> ADP + CTP (R00570, EC 2.7.4.6). Catalysed by nucleoside-diphosphate kinase: ndk.

## Adenine ribonucleotide biosynthesis, IMP => ADP,ATP (module M00049, complete in this genome)
1. IMP => N6-(1,2-Dicarboxyethyl)-AMP. GTP + IMP + L-Aspartate <=> GDP + Orthophosphate + N6-(1,2-Dicarboxyethyl)-AMP (R01135, EC 6.3.4.4). Catalysed by adenylosuccinate synthase: KG102_14935.
2. N6-(1,2-Dicarboxyethyl)-AMP => AMP. N6-(1,2-Dicarboxyethyl)-AMP <=> Fumarate + AMP (R01083, EC 4.3.2.2). Catalysed by adenylosuccinate lyase: purB (KG102_17345).
3. AMP <=> ADP. ATP + AMP <=> 2 ADP (R00127, EC 2.7.4.3). Catalysed by adenylate kinase: KG102_13335.
4. ADP <=> ATP. ATP + NDP <=> ADP + Nucleoside triphosphate (R00331, EC 2.7.4.6). Catalysed by nucleoside-diphosphate kinase: ndk.

## Adenine ribonucleotide degradation, AMP => Urate (module M00958, partly present)
1. AMP => IMP. Reaction R00181. No gene is listed for this step.
2. IMP => Inosine. IMP + H2O <=> Inosine + Orthophosphate (R01126, EC 3.1.3.5). Catalysed by 5'-nucleotidase: KG102_14995.
3. From the substrate of step 1: AMP => Adenosine. AMP + H2O <=> Adenosine + Orthophosphate (R00183, EC 3.1.3.5). Catalysed by 5'-nucleotidase: KG102_14995.
4. Adenosine => Inosine. Adenosine + H2O <=> Inosine + Ammonia (R01560, EC 3.5.4.4). Catalysed by adenosine deaminase: KG102_03715, KG102_13565; purine-nucleoside/S-methyl-5'-thioadenosine phosphorylase / adenosine deaminase: pgeF (KG102_07120).
5. Inosine <=> Hypoxanthine. Inosine + Orthophosphate <=> Hypoxanthine + alpha-D-Ribose 1-phosphate (R01863, EC 2.4.2.1). Catalysed by purine-nucleoside phosphorylase: KG102_03750; purine-nucleoside/S-methyl-5'-thioadenosine phosphorylase / adenosine deaminase: pgeF.
6. Hypoxanthine => Xanthine. Reaction R01768 or R01769. No gene is listed for this step.
7. Xanthine => Urate. Reaction R02103 or R02107. No gene is listed for this step.

## Guanine ribonucleotide degradation, GMP => Urate (module M00959, partly present)
1. GMP => Guanosine. GMP + H2O <=> Guanosine + Orthophosphate (R01227, EC 3.1.3.5). Catalysed by 5'-nucleotidase: KG102_14995.
2. Guanosine <=> Guanine. Guanosine + Orthophosphate <=> Guanine + alpha-D-Ribose 1-phosphate (R02147, EC 2.4.2.1). Catalysed by purine-nucleoside phosphorylase: KG102_03750; purine-nucleoside/S-methyl-5'-thioadenosine phosphorylase / adenosine deaminase: pgeF.
3. Guanine => Xanthine. Reaction R01676. No gene is listed for this step.
4. Xanthine => Urate. Reaction R02103 or R02107. No gene is listed for this step.

## Further reactions
  Adenine <=> AMP. AMP + Diphosphate <=> Adenine + 5-Phospho-alpha-D-ribose 1-diphosphate (R00190, EC 2.4.2.7). Catalysed by adenine phosphoribosyltransferase: KG102_09540.
  Hypoxanthine => IMP. IMP + Diphosphate <=> Hypoxanthine + 5-Phospho-alpha-D-ribose 1-diphosphate (R01132, EC 2.4.2.8). Catalysed by hypoxanthine phosphoribosyltransferase: hpt (KG102_01725).
  GMP => IMP. IMP + Ammonia + NADP+ <=> GMP + NADPH + H+ (R01134, EC 1.7.1.7). Catalysed by GMP reductase: KG102_10045.
  dGTP => Deoxyguanosine. dGTP + H2O <=> Deoxyguanosine + Triphosphate (R01856, EC 3.1.5.1). Catalysed by dGTPase: KG102_11010.
  dGMP => Deoxyguanosine. dGMP + H2O <=> Deoxyguanosine + Orthophosphate (R01968, EC 3.1.3.5). Catalysed by 5'-nucleotidase: KG102_14995.
  Deoxyguanosine <=> Guanine. Deoxyguanosine + Orthophosphate <=> Guanine + 2-Deoxy-D-ribose 1-phosphate (R01969, EC 2.4.2.1). Catalysed by purine-nucleoside phosphorylase: KG102_03750.
  Guanine => GMP. GMP + Diphosphate <=> Guanine + 5-Phospho-alpha-D-ribose 1-diphosphate (R01229, EC 2.4.2.8). Catalysed by hypoxanthine phosphoribosyltransferase: hpt.
  dGMP <=> dGDP. ATP + dGMP <=> ADP + dGDP (R02090, EC 2.7.4.8). Catalysed by guanylate kinase: gmk.
  Uracil => UMP. UMP + Diphosphate <=> Uracil + 5-Phospho-alpha-D-ribose 1-diphosphate (R00966, EC 2.4.2.9). Catalysed by uracil phosphoribosyltransferase: upp (KG102_16010); pyrimidine operon attenuation protein / uracil phosphoribosyltransferase: pyrR (KG102_09255).
  UMP => Uridine. UMP + H2O <=> Uridine + Orthophosphate (R00963, EC 3.1.3.5). Catalysed by 5'-nucleotidase: KG102_14995.
  CMP => Cytidine. CMP + H2O <=> Cytidine + Orthophosphate (R00511, EC 3.1.3.5). Catalysed by 5'-nucleotidase: KG102_14995.
  CMP <=> CDP. ATP + CMP <=> ADP + CDP (R00512, EC 2.7.4.25). Catalysed by CMP/dCMP kinase: cmk (KG102_08580).
  Cytidine => Uridine. Cytidine + H2O <=> Uridine + Ammonia (R01878, EC 3.5.4.5). Catalysed by cytidine deaminase: KG102_03700.
  dCTP => dCMP. dCTP + H2O <=> dCMP + Diphosphate (R01668, EC 3.6.1.12). Catalysed by dCTP diphosphatase: KG102_00640.
  dUMP => dUDP. ATP + dUMP <=> ADP + dUDP (R02098, EC 2.7.4.9). Catalysed by dTMP kinase: tmk.
  dUMP => Deoxyuridine. dUMP + H2O <=> Deoxyuridine + Orthophosphate (R02102, EC 3.1.3.5). Catalysed by 5'-nucleotidase: KG102_14995.
  Deoxyuridine => dUMP. ATP + Deoxyuridine <=> ADP + dUMP (R02099, EC 2.7.1.21). Catalysed by thymidine kinase: KG102_10170.
  dCMP => Deoxycytidine. dCMP + H2O <=> Deoxycytidine + Orthophosphate (R01664, EC 3.1.3.5). Catalysed by 5'-nucleotidase: KG102_14995.
  dCMP <=> dCDP. ATP + dCMP <=> ADP + dCDP (R01665, EC 2.7.4.25). Catalysed by CMP/dCMP kinase: cmk.
  Deoxycytidine => Deoxyuridine. Deoxycytidine + H2O <=> Deoxyuridine + Ammonia (R02485, EC 3.5.4.5). Catalysed by cytidine deaminase: KG102_03700.
  dCTP => dUTP. dCTP + H2O <=> dUTP + Ammonia (R02325, EC 3.5.4.13). Catalysed by dCTP deaminase: KG102_17035.
  dTMP => Thymidine. dTMP + H2O <=> Thymidine + Orthophosphate (R01569, EC 3.1.3.5). Catalysed by 5'-nucleotidase: KG102_14995.
  Thymidine => dTMP. ATP + Thymidine <=> ADP + dTMP (R01567, EC 2.7.1.21). Catalysed by thymidine kinase: KG102_10170.
  Thymidine <=> Thymine. Thymidine + Orthophosphate <=> Thymine + 2-Deoxy-D-ribose 1-phosphate (R01570, EC 2.4.2.4). Catalysed by thymidine phosphorylase: KG102_03705.
  dTTP => dTMP. dTTP + H2O <=> dTMP + Diphosphate (R11323, EC 3.6.1.-). Catalysed by nucleoside triphosphate pyrophosphatase: maf (KG102_03785).
  Adenosine <=> Adenine. Adenosine + Orthophosphate <=> Adenine + alpha-D-Ribose 1-phosphate (R01561, EC 2.4.2.1). Catalysed by purine-nucleoside phosphorylase: KG102_03750; purine-nucleoside/S-methyl-5'-thioadenosine phosphorylase / adenosine deaminase: pgeF.
  Xanthine => Xanthosine 5'-phosphate. Xanthosine 5'-phosphate + Diphosphate <=> Xanthine + 5-Phospho-alpha-D-ribose 1-diphosphate (R02142, EC 2.4.2.8). Catalysed by hypoxanthine phosphoribosyltransferase: hpt.
  Xanthosine 5'-phosphate => Xanthosine. Xanthosine 5'-phosphate + H2O <=> Xanthosine + Orthophosphate (R02719, EC 3.1.3.5). Catalysed by 5'-nucleotidase: KG102_14995.
  Xanthosine <=> Xanthine. Xanthosine + Orthophosphate <=> Xanthine + alpha-D-Ribose 1-phosphate (R02297, EC 2.4.2.1). Catalysed by purine-nucleoside phosphorylase: KG102_03750.
  ATP => dATP. ATP + Formate <=> dATP + CO2 + H2O (R11634, EC 1.1.98.6). Catalysed by ribonucleoside-triphosphate reductase (formate): nrdD (KG102_08125).
  GTP => dGTP. GTP + Formate <=> dGTP + CO2 + H2O (R11633, EC 1.1.98.6). Catalysed by ribonucleoside-triphosphate reductase (formate): nrdD.
  UTP => UMP. UTP + H2O <=> UMP + Diphosphate (R00662, EC 3.6.1.-). Catalysed by nucleoside triphosphate pyrophosphatase: maf.
  UTP => dUTP. UTP + Formate <=> dUTP + CO2 + H2O (R11635, EC 1.1.98.6). Catalysed by ribonucleoside-triphosphate reductase (formate): nrdD.
  CTP => CMP. CTP + H2O <=> CMP + Diphosphate (R00515, EC 3.6.1.-). Catalysed by nucleoside triphosphate pyrophosphatase: maf.
  CTP => dCTP. CTP + Formate <=> dCTP + CO2 + H2O (R11636, EC 1.1.98.6). Catalysed by ribonucleoside-triphosphate reductase (formate): nrdD.
  XTP => Xanthosine 5'-phosphate. XTP + H2O <=> Xanthosine 5'-phosphate + Diphosphate (R02720, EC 3.6.1.66). Catalysed by XTP/dITP diphosphohydrolase: rdgB (KG102_05705).
  dIDP <=> dITP. ATP + dIDP <=> ADP + dITP (R03530, EC 2.7.4.6). Catalysed by nucleoside-diphosphate kinase: ndk.
  dITP => 2'-Deoxyinosine 5'-phosphate. dITP + H2O <=> 2'-Deoxyinosine 5'-phosphate + Diphosphate (R03531, EC 3.6.1.66). Catalysed by XTP/dITP diphosphohydrolase: rdgB.
  2'-Deoxyinosine 5'-phosphate => Deoxyinosine. 2'-Deoxyinosine 5'-phosphate + H2O <=> Deoxyinosine + Orthophosphate (R12958, EC 3.1.3.5). Catalysed by 5'-nucleotidase: KG102_14995.
  Deoxyinosine <=> Hypoxanthine. Deoxyinosine + Orthophosphate <=> Hypoxanthine + 2-Deoxy-D-ribose 1-phosphate (R02748, EC 2.4.2.1). Catalysed by purine-nucleoside phosphorylase: KG102_03750.
  IDP <=> ITP. ATP + IDP <=> ADP + ITP (R00722, EC 2.7.4.6). Catalysed by nucleoside-diphosphate kinase: ndk.
  dAMP <=> dADP. ATP + dAMP <=> ADP + dADP (R01547, EC 2.7.4.3). Catalysed by adenylate kinase: KG102_13335.
  dAMP => Deoxyadenosine. dAMP + H2O <=> Deoxyadenosine + Orthophosphate (R02088, EC 3.1.3.5). Catalysed by 5'-nucleotidase: KG102_14995.
  Deoxyadenosine => Deoxyinosine. Deoxyadenosine + H2O <=> Deoxyinosine + Ammonia (R02556, EC 3.5.4.4). Catalysed by adenosine deaminase: KG102_03715, KG102_13565.
  Deoxyadenosine <=> Adenine. Deoxyadenosine + Orthophosphate <=> Adenine + 2-Deoxy-D-ribose 1-phosphate (R02557, EC 2.4.2.1). Catalysed by purine-nucleoside phosphorylase: KG102_03750.

## Modules complete in this genome
  Adenine ribonucleotide biosynthesis, IMP => ADP,ATP (M00049)
  Guanine ribonucleotide biosynthesis, IMP => GDP,GTP (M00050)
  Pyrimidine ribonucleotide biosynthesis, UMP => UDP/UTP,CDP/CTP (M00052)
  Deoxyribonucleotide biosynthesis, ADP/GDP/CDP/UDP => dATP/dGTP/dCTP/dUTP (M00053)
  Pyrimidine deoxyribonucleotide biosynthesis, UDP => dTTP (M00938)
